Tryptophan metabolism in Serratia marcescens WW4
Subsystem of AGORA2 Serratia marcescens WW4, a genome-scale metabolic model of Serratia marcescens WW4, version 2.01. It holds 12 reactions and 14 genes.

- 2 Acetyl-CoA <-> Acetoacetyl-CoA + Coenzyme A in the cytosol. Acetyl Coenzyme A C-Acetyltransferase (EC 2.3.1.9), encoded by (SMWW4_RS01320 or SMWW4_RS02760 or SMWW4_RS17565) or (SMWW4_RS09035 or SMWW4_RS17565 or SMWW4_RS15395 or SMWW4_RS15635 or SMWW4_RS02760 or SMWW4_RS01320). Rhea 21039; KEGG R00238; MetaNetX MNXR95194.
- chorismate + L-glutamine -> anthranilate + L-glutamate + proton + Pyruvate in the cytosol. anthranilate synthase (EC 4.1.3.27), encoded by SMWW4_RS13520 and SMWW4_RS13525. MetaNetX MNXR32743.
- anthranilate + 5-Phospho-alpha-D-ribose 1-diphosphate -> Diphosphate + N-(5-Phospho-D-ribosyl)anthranilate in the cytosol. anthranilate phosphoribosyltransferase (EC 2.4.2.18), encoded by SMWW4_RS13530. MetaNetX MNXR68365.
- N-(5-Phospho-D-ribosyl)anthranilate <-> 1-(2-Carboxyphenylamino)-1-deoxy-D-ribulose 5-phosphate in the cytosol. phosphoribosylanthranilate isomerase (EC 5.3.1.24), encoded by SMWW4_RS13535. MetaNetX MNXR4422.
- 1-(2-Carboxyphenylamino)-1-deoxy-D-ribulose 5-phosphate + proton -> C-(3-Indolyl)-glycerol 3-phosphate + Carbon dioxide + Water in the cytosol. indole-3-glycerol-phosphate synthase (EC 4.1.1.48), encoded by SMWW4_RS13535. MetaNetX MNXR3091.
- C-(3-Indolyl)-glycerol 3-phosphate + L-serine -> Glyceraldehyde 3-phosphate + Water + L-tryptophan in the cytosol. tryptophan synthase (indoleglycerol phosphate) (EC 4.2.1.20), encoded by SMWW4_RS13540 and SMWW4_RS13545. MetaNetX MNXR7565.
- C-(3-Indolyl)-glycerol 3-phosphate <-> Glyceraldehyde 3-phosphate + Indole in the cytosol. (1S,2R)-1-C-(indol-3-yl)glycerol 3-phosphate (EC 4.2.1.20), encoded by SMWW4_RS13545 and SMWW4_RS13540. MetaNetX MNXR9546.
- Indole + L-serine -> Water + L-tryptophan in the cytosol. tryptophan synthase (indole) (EC 4.2.1.122, 4.2.1.20), encoded by SMWW4_RS13545 and SMWW4_RS13540.
- proton + L-tryptophan -> Carbon dioxide + Tryptamine in the cytosol. L-Tryptophan Decarboxy-Lyase (EC 4.1.1.28), encoded by SMWW4_RS15495. Rhea 30342; KEGG R00685; MetaNetX MNXR101250.
- Water + L-tryptophan -> Indole + Ammonium + Pyruvate in the cytosol. Tryptophanase (L-tryptophan) irreversible, no gene assigned.
- O2 + L-tryptophan -> N-formyl-L-kynurenine in the cytosol. L-Tryptophan:Oxygen 2, 3-Oxidoreductase (Decyclizing) (EC 1.13.11.11, 1.13.11.52), encoded by SMWW4_RS15295. KEGG R00678; MetaNetX MNXR104944.
- chorismate + Ammonium -> anthranilate + Water + proton + Pyruvate in the cytosol. anthranilate synthase 2 (EC 4.1.3.27), encoded by SMWW4_RS13520 and SMWW4_RS13525. MetaNetX MNXR81688.